One subsystem of The Consensus Genome-Scale Metabolic Model of Yeast (vttresearch/Comp2GPR), a genome-scale metabolic model of Saccharomyces cerevisiae S288C: 22 reactions and 23 genes.

reaction | equation | compartment | EC | gene rule | PMID
5'-nucleotidase (CMP) | CMP + H2O → cytidine + phosphate | cytoplasm | 3.1.3.- | PHM8 or SDT1 | 11934891, 23670538
5'-nucleotidase (UMP) | H2O + UMP → phosphate + uridine | cytoplasm | 3.1.3.- | PHM8 or SDT1 | 11934891, 23670538
NAD diphosphatase | H2O + NAD → AMP + 2 H+ + NMN | peroxisome | 3.6.1.22 | NPY1 | -
NAD kinase | ATP + NAD → ADP + H+ + NADP(+) | cytoplasm | 2.7.1.23, 2.7.1.86 | YEF1 or UTR1 or POS5 | 15978040
NAD kinase | ATP + NAD → ADP + H+ + NADP(+) | mitochondrion | 2.7.1.23, 2.7.1.86 | YEF1 or UTR1 or POS5 | 15978040
NAD nucleosidase nuclear | H2O + NAD → ADP-ribose + H+ + nicotinamide | nucleus | 3.5.1.- | SIR2 or HST4 or HST1 or HST3 or HST2 | 17482543
NAD synthase | ATP + deamido-NAD(+) + H2O + L-glutamine ⇌ AMP + diphosphate + H+ + L-glutamate + NAD | nucleus | 6.3.5.1 | QNS1 | 12771147
NADH kinase | ATP + NADH → ADP + H+ + NADPH | cytoplasm | 2.7.1.23, 2.7.1.86 | YEF1 or UTR1 or POS5 | 15978040
NADH kinase mitochondrial | ATP + NADH → ADP + H+ + NADPH | mitochondrion | 2.7.1.23, 2.7.1.86 | YEF1 or UTR1 or POS5 | 15978040
NAPRtase | ATP + H+ + nicotinate + PRPP → ADP + diphosphate + nicotinic acid D-ribonucleotide + phosphate | mitochondrion | 6.3.4.21 | NPT1 | -
nicotinamide-nucleotide adenylyltransferase | ATP + H+ + NMN → diphosphate + NAD | nucleus | 2.7.7.1, 2.7.7.18 | POF1 or NMA2 or NMA1 | 15078171
nicotinate-nucleotide diphosphorylase (carboxylating) | 2 H+ + PRPP + quinolinate → CO2 + diphosphate + nicotinic acid D-ribonucleotide | cytoplasm | 2.4.2.19 | BNA6 | -
nicotinate-nucleotide adenylyltransferase | ATP + H+ + nicotinic acid D-ribonucleotide → deamido-NAD(+) + diphosphate | cytoplasm | 2.7.7.1, 2.7.7.18 | POF1 or NMA2 or NMA1 | 15078171
NAD synthase | ATP + deamido-NAD(+) + H2O + L-glutamine → AMP + diphosphate + H+ + L-glutamate + NAD | cytoplasm | 6.3.5.1 | QNS1 | 12771147
nicotinate-nucleotide diphosphorylase (carboxylating) | 2 H+ + PRPP + quinolinate → CO2 + diphosphate + nicotinic acid D-ribonucleotide | mitochondrion | 2.4.2.19 | BNA6 | -
purine-nucleoside phosphorylase | nicotinamide riboside + phosphate → alpha-D-ribose 1-phosphate(2-) + H+ + nicotinamide | cytoplasm | 2.4.2.1, 2.4.2.28, 3.2.2.3 | URH1 or MEU1 or PNP1 | 17482543
nicotinamidase | H2O + nicotinamide → ammonium + nicotinate | cytoplasm | 3.5.1.19 | PNC1 | -
NAPRtase | ATP + H+ + nicotinate + PRPP → ADP + diphosphate + nicotinic acid D-ribonucleotide + phosphate | cytoplasm | 6.3.4.21 | NPT1 | -
nicotinamide N-methyltransferase | nicotinamide + S-adenosyl-L-methionine → 1-methylnicotinamide + S-adenosyl-L-homocysteine | cytoplasm | 2.1.1.- | NNT1 | 12736687
ribosylnicotinamide kinase | ATP + nicotinamide riboside → ADP + H+ + NMN | cytoplasm | 2.7.1.173, 2.7.1.22 | NRK1 | 15137942
nicotinamide-nucleotide adenylyltransferase | ATP + H+ + NMN → diphosphate + NAD | cytoplasm | 2.7.7.1, 2.7.7.18 | POF1 or NMA2 or NMA1 | 15078171
deamino-NAD diphosphatase | H2O + deamido-NAD(+) → AMP + 2 H+ + nicotinic acid D-ribonucleotide | peroxisome | 3.6.1.22 | NPY1 | -

Genes: PHM8, SDT1, NPY1, YEF1, UTR1, POS5, SIR2, HST4, HST1, HST3, HST2, QNS1, NPT1, PNC1, NNT1, POF1, NMA2, NMA1, BNA6, URH1, MEU1, PNP1, NRK1

Subsystem: Nicotinate and nicotinamide metabolism